Nucleotide metabolism - Paucilactobacillus hokkaidonensis
KEGG pathway lho01232
Organism: Paucilactobacillus hokkaidonensis (Prokaryotes > Bacteria > Bacilli > Paucilactobacillus)
The steps and any description are KEGG's general ones. This genome's genes are matched to them by orthology.
Only part of this genome's gene assignments is listed here.
Class: Pathway map

## Deoxyribonucleotide biosynthesis, ADP/GDP/CDP/UDP => dATP/dGTP/dCTP/dUTP (module M00053, complete in this genome)
(1) ADP => dADP. dADP + Thioredoxin disulfide + H2O <=> Thioredoxin + ADP (R02017, EC 1.17.4.1). Catalysed by ribonucleoside-diphosphate reductase alpha chain: LOOC260_117380; ribonucleoside-diphosphate reductase beta chain: LOOC260_117390.
(2) dADP <=> dATP. ATP + dADP <=> ADP + dATP (R01137, EC 2.7.4.6). Catalysed by nucleoside-diphosphate kinase: LOOC260_103130.
(3) New starting compound: GDP => dGDP. dGDP + Thioredoxin disulfide + H2O <=> GDP + Thioredoxin (R02019, EC 1.17.4.1). Catalysed by ribonucleoside-diphosphate reductase alpha chain: LOOC260_117380; ribonucleoside-diphosphate reductase beta chain: LOOC260_117390.
(4) dGDP <=> dGTP. ATP + dGDP <=> ADP + dGTP (R01857, EC 2.7.4.6). Catalysed by nucleoside-diphosphate kinase: LOOC260_103130.
(5) New starting compound: CDP => dCDP. dCDP + Thioredoxin disulfide + H2O <=> Thioredoxin + CDP (R02024, EC 1.17.4.1). Catalysed by ribonucleoside-diphosphate reductase alpha chain: LOOC260_117380; ribonucleoside-diphosphate reductase beta chain: LOOC260_117390.
(6) dCDP <=> dCTP. ATP + dCDP <=> ADP + dCTP (R02326, EC 2.7.4.6). Catalysed by nucleoside-diphosphate kinase: LOOC260_103130.
(7) New starting compound: UDP <=> dUDP. dUDP + Thioredoxin disulfide + H2O <=> Thioredoxin + UDP (R02018, EC 1.17.4.1). Catalysed by ribonucleoside-diphosphate reductase alpha chain: LOOC260_117380; ribonucleoside-diphosphate reductase beta chain: LOOC260_117390.
(8) dUDP <=> dUTP. ATP + dUDP <=> ADP + dUTP (R02331, EC 2.7.4.6). Catalysed by nucleoside-diphosphate kinase: LOOC260_103130.

## Pyrimidine deoxyribonucleotide biosynthesis, UDP => dTTP (module M00938, complete in this genome)
(1) UDP <=> dUDP. Reaction R02018 (LOOC260_117380, LOOC260_117390), as in step 7 of module M00053.
(2) dUDP <=> dUTP. Reaction R02331 (LOOC260_103130), as in step 8 of module M00053.
(3) dUTP => dUMP. dUTP + H2O <=> dUMP + Diphosphate (R02100, EC 3.6.1.23). Catalysed by dUTP diphosphatase: LOOC260_104500.
(4) dUMP => dTMP. dUMP + 5,10-Methylenetetrahydrofolate <=> Dihydrofolate + dTMP (R02101, EC 2.1.1.45). Catalysed by thymidylate synthase: thyA (LOOC260_111340).
(5) dTMP => dTDP. ATP + dTMP <=> ADP + dTDP (R02094, EC 2.7.4.9). Catalysed by dTMP kinase: LOOC260_102500, tmk (LOOC260_117300).
(6) dTDP <=> dTTP. ATP + dTDP <=> ADP + dTTP (R02093, EC 2.7.4.6). Catalysed by nucleoside-diphosphate kinase: LOOC260_103130.

## Guanine ribonucleotide biosynthesis, IMP => GDP,GTP (module M00050, complete in this genome)
(1) IMP => Xanthosine 5'-phosphate. IMP + NAD+ + H2O <=> Xanthosine 5'-phosphate + NADH + H+ (R01130, EC 1.1.1.205). Catalysed by IMP dehydrogenase: LOOC260_102200.
(2) Xanthosine 5'-phosphate => GMP. ATP + Xanthosine 5'-phosphate + Ammonia <=> AMP + Diphosphate + GMP (R01230, EC 6.3.5.2). Catalysed by GMP synthase (glutamine-hydrolysing): guaA (LOOC260_118910). Alternatively: ATP + Xanthosine 5'-phosphate + L-Glutamine + H2O <=> AMP + Diphosphate + GMP + L-Glutamate (R01231, EC 6.3.5.2). Catalysed by GMP synthase (glutamine-hydrolysing): guaA.
(3) GMP <=> GDP. ATP + GMP <=> ADP + GDP (R00332, EC 2.7.4.8). Catalysed by guanylate kinase: LOOC260_110270, LOOC260_119350.
(4) GDP <=> GTP. ATP + GDP <=> ADP + GTP (R00330, EC 2.7.4.6). Catalysed by nucleoside-diphosphate kinase: LOOC260_103130.

## Pyrimidine ribonucleotide biosynthesis, UMP => UDP/UTP,CDP/CTP (module M00052, complete in this genome)
(1) UMP <=> UDP. ATP + UMP <=> ADP + UDP (R00158, EC 2.7.4.22). Catalysed by uridylate kinase: LOOC260_112070.
(2) UDP <=> UTP. ATP + UDP <=> ADP + UTP (R00156, EC 2.7.4.6). Catalysed by nucleoside-diphosphate kinase: LOOC260_103130.
(3) UTP => CTP. ATP + UTP + Ammonia <=> ADP + Orthophosphate + CTP (R00571, EC 6.3.4.2). Catalysed by CTP synthase: pyrG (LOOC260_103860). Alternatively: ATP + UTP + L-Glutamine + H2O <=> ADP + Orthophosphate + CTP + L-Glutamate (R00573, EC 6.3.4.2). Catalysed by CTP synthase: pyrG.
(4) CTP <=> CDP. ATP + CDP <=> ADP + CTP (R00570, EC 2.7.4.6). Catalysed by nucleoside-diphosphate kinase: LOOC260_103130.

## Adenine ribonucleotide biosynthesis, IMP => ADP,ATP (module M00049, complete in this genome)
(1) IMP => N6-(1,2-Dicarboxyethyl)-AMP. GTP + IMP + L-Aspartate <=> GDP + Orthophosphate + N6-(1,2-Dicarboxyethyl)-AMP (R01135, EC 6.3.4.4). Catalysed by adenylosuccinate synthase: purA (LOOC260_122390).
(2) N6-(1,2-Dicarboxyethyl)-AMP => AMP. N6-(1,2-Dicarboxyethyl)-AMP <=> Fumarate + AMP (R01083, EC 4.3.2.2). Catalysed by adenylosuccinate lyase: purB (LOOC260_122380).
(3) AMP <=> ADP. ATP + AMP <=> 2 ADP (R00127, EC 2.7.4.3). Catalysed by adenylate kinase: adk (LOOC260_105590).
(4) ADP <=> ATP. ATP + NDP <=> ADP + Nucleoside triphosphate (R00331, EC 2.7.4.6). Catalysed by nucleoside-diphosphate kinase: LOOC260_103130.

## Guanine ribonucleotide degradation, GMP => Urate (module M00959, partly present)
(1) GMP => Guanosine. Reaction R01227.
(2) Guanosine <=> Guanine. Guanosine + Orthophosphate <=> Guanine + alpha-D-Ribose 1-phosphate (R02147, EC 2.4.2.1). Catalysed by purine-nucleoside phosphorylase: deoD (LOOC260_119000).
(3) Guanine => Xanthine. Guanine + H2O <=> Xanthine + Ammonia (R01676, EC 3.5.4.3). Catalysed by guanine deaminase: LOOC260_107320.
(4) Xanthine => Urate. Reaction R02103 or R02107.

## Further reactions
  Inosine <=> Hypoxanthine. Inosine + Orthophosphate <=> Hypoxanthine + alpha-D-Ribose 1-phosphate (R01863, EC 2.4.2.1). Catalysed by purine-nucleoside phosphorylase: deoD.
  Adenine <=> AMP. AMP + Diphosphate <=> Adenine + 5-Phospho-alpha-D-ribose 1-diphosphate (R00190, EC 2.4.2.7). Catalysed by adenine phosphoribosyltransferase: LOOC260_113110.
  Hypoxanthine => IMP. IMP + Diphosphate <=> Hypoxanthine + 5-Phospho-alpha-D-ribose 1-diphosphate (R01132, EC 2.4.2.8). Catalysed by hypoxanthine phosphoribosyltransferase: LOOC260_104080.
  GMP => IMP. IMP + Ammonia + NADP+ <=> GMP + NADPH + H+ (R01134, EC 1.7.1.7). Catalysed by GMP reductase: guaC (LOOC260_122400).
  Deoxyguanosine <=> Guanine. Deoxyguanosine + Orthophosphate <=> Guanine + 2-Deoxy-D-ribose 1-phosphate (R01969, EC 2.4.2.1). Catalysed by purine-nucleoside phosphorylase: deoD.
  Guanine => GMP. GMP + Diphosphate <=> Guanine + 5-Phospho-alpha-D-ribose 1-diphosphate (R01229, EC 2.4.2.22, 2.4.2.8). Catalysed by hypoxanthine phosphoribosyltransferase: LOOC260_104080; xanthine phosphoribosyltransferase: LOOC260_106150.
  dGMP <=> dGDP. ATP + dGMP <=> ADP + dGDP (R02090, EC 2.7.4.8). Catalysed by guanylate kinase: LOOC260_110270, LOOC260_119350.
  Uracil => UMP. UMP + Diphosphate <=> Uracil + 5-Phospho-alpha-D-ribose 1-diphosphate (R00966, EC 2.4.2.9). Catalysed by uracil phosphoribosyltransferase: upp (LOOC260_116050); pyrimidine operon attenuation protein / uracil phosphoribosyltransferase: LOOC260_122200.
  Uridine => UMP. ATP + Uridine <=> ADP + UMP (R00964, EC 2.7.1.48). Catalysed by uridine kinase: LOOC260_109250.
  Uridine => UMP. GTP + Uridine <=> GDP + UMP (R00968, EC 2.7.1.48). Catalysed by uridine kinase: LOOC260_109250.
  Uridine <=> Uracil. Uridine + Orthophosphate <=> Uracil + alpha-D-Ribose 1-phosphate (R01876, EC 2.4.2.2). Catalysed by pyrimidine-nucleoside phosphorylase: LOOC260_118980.
  Cytidine => CMP. ATP + Cytidine <=> ADP + CMP (R00513, EC 2.7.1.48). Catalysed by uridine kinase: LOOC260_109250.
  CMP <=> CDP. ATP + CMP <=> ADP + CDP (R00512, EC 2.7.4.25). Catalysed by CMP/dCMP kinase: LOOC260_111430.
  Cytidine => CMP. GTP + Cytidine <=> GDP + CMP (R00517, EC 2.7.1.48). Catalysed by uridine kinase: LOOC260_109250.
  Cytidine => Uridine. Cytidine + H2O <=> Uridine + Ammonia (R01878, EC 3.5.4.5). Catalysed by cytidine deaminase: LOOC260_118970.
  Cytidine <=> Cytosine. Cytidine + Orthophosphate <=> Cytosine + alpha-D-Ribose 1-phosphate (R02296, EC 2.4.2.2). Catalysed by pyrimidine-nucleoside phosphorylase: LOOC260_118980.
  dCMP => dUMP. dCMP + H2O <=> dUMP + Ammonia (R01663, EC 3.5.4.12). Catalysed by dCMP deaminase: LOOC260_113320.
  dUMP => dUDP. ATP + dUMP <=> ADP + dUDP (R02098, EC 2.7.4.9). Catalysed by dTMP kinase: LOOC260_102500, tmk.
  Deoxyuridine => dUMP. ATP + Deoxyuridine <=> ADP + dUMP (R02099, EC 2.7.1.21). Catalysed by thymidine kinase: LOOC260_116100.
  dCMP <=> dCDP. ATP + dCMP <=> ADP + dCDP (R01665, EC 2.7.4.25). Catalysed by CMP/dCMP kinase: LOOC260_111430.
  Deoxycytidine => Deoxyuridine. Deoxycytidine + H2O <=> Deoxyuridine + Ammonia (R02485, EC 3.5.4.5). Catalysed by cytidine deaminase: LOOC260_118970.
  Thymidine => dTMP. ATP + Thymidine <=> ADP + dTMP (R01567, EC 2.7.1.21). Catalysed by thymidine kinase: LOOC260_116100.
  Thymidine <=> Thymine. Thymidine + Orthophosphate <=> Thymine + 2-Deoxy-D-ribose 1-phosphate (R01570, EC 2.4.2.2). Catalysed by pyrimidine-nucleoside phosphorylase: LOOC260_118980.
  Adenosine <=> Adenine. Adenosine + Orthophosphate <=> Adenine + alpha-D-Ribose 1-phosphate (R01561, EC 2.4.2.1). Catalysed by purine-nucleoside phosphorylase: deoD.
  Xanthine => Xanthosine 5'-phosphate. Xanthosine 5'-phosphate + Diphosphate <=> Xanthine + 5-Phospho-alpha-D-ribose 1-diphosphate (R02142, EC 2.4.2.22, 2.4.2.8). Catalysed by hypoxanthine phosphoribosyltransferase: LOOC260_104080; xanthine phosphoribosyltransferase: LOOC260_106150.
  Xanthosine <=> Xanthine. Xanthosine + Orthophosphate <=> Xanthine + alpha-D-Ribose 1-phosphate (R02297, EC 2.4.2.1). Catalysed by purine-nucleoside phosphorylase: deoD.
  ATP => dATP. ATP + Formate <=> dATP + CO2 + H2O (R11634, EC 1.1.98.6). Catalysed by ribonucleoside-triphosphate reductase (formate): LOOC260_107250.
  GTP => dGTP. GTP + Formate <=> dGTP + CO2 + H2O (R11633, EC 1.1.98.6). Catalysed by ribonucleoside-triphosphate reductase (formate): LOOC260_107250.
  UTP => dUTP. UTP + Formate <=> dUTP + CO2 + H2O (R11635, EC 1.1.98.6). Catalysed by ribonucleoside-triphosphate reductase (formate): LOOC260_107250.
  CTP => dCTP. CTP + Formate <=> dCTP + CO2 + H2O (R11636, EC 1.1.98.6). Catalysed by ribonucleoside-triphosphate reductase (formate): LOOC260_107250.
  XTP => Xanthosine 5'-phosphate. XTP + H2O <=> Xanthosine 5'-phosphate + Diphosphate (R02720, EC 3.6.1.66). Catalysed by XTP/dITP diphosphohydrolase: LOOC260_112890, LOOC260_115190.
  dIDP <=> dITP. ATP + dIDP <=> ADP + dITP (R03530, EC 2.7.4.6). Catalysed by nucleoside-diphosphate kinase: LOOC260_103130.
  dITP => 2'-Deoxyinosine 5'-phosphate. dITP + H2O <=> 2'-Deoxyinosine 5'-phosphate + Diphosphate (R03531, EC 3.6.1.66). Catalysed by XTP/dITP diphosphohydrolase: LOOC260_112890, LOOC260_115190.
  Deoxyinosine <=> Hypoxanthine. Deoxyinosine + Orthophosphate <=> Hypoxanthine + 2-Deoxy-D-ribose 1-phosphate (R02748, EC 2.4.2.1). Catalysed by purine-nucleoside phosphorylase: deoD.
  IDP <=> ITP. ATP + IDP <=> ADP + ITP (R00722, EC 2.7.4.6). Catalysed by nucleoside-diphosphate kinase: LOOC260_103130.
  dAMP <=> dADP. ATP + dAMP <=> ADP + dADP (R01547, EC 2.7.4.3). Catalysed by adenylate kinase: adk.
  Deoxyadenosine <=> Adenine. Deoxyadenosine + Orthophosphate <=> Adenine + 2-Deoxy-D-ribose 1-phosphate (R02557, EC 2.4.2.1). Catalysed by purine-nucleoside phosphorylase: deoD.

## Modules complete in this genome
  Adenine ribonucleotide biosynthesis, IMP => ADP,ATP (M00049)
  Guanine ribonucleotide biosynthesis, IMP => GDP,GTP (M00050)
  Pyrimidine ribonucleotide biosynthesis, UMP => UDP/UTP,CDP/CTP (M00052)
  Deoxyribonucleotide biosynthesis, ADP/GDP/CDP/UDP => dATP/dGTP/dCTP/dUTP (M00053)
  Pyrimidine deoxyribonucleotide biosynthesis, UDP => dTTP (M00938)
